# Cardiolipin Biosynthesis CL(8:0/12:0/14:0/22:0) (SMP0227057)

Organism: Homo sapiens
Category: Metabolite Pathway / Metabolic

## Description
Cardiolipin (CL) is an important component of the inner mitochondrial membrane where it constitutes about 20% of the total lipid composition. It is essential for the optimal function of numerous enzymes that are involved in mitochondrial energy metabolism (Wikipedia). Cardiolipin biosynthesis occurs mainly in the mitochondria, but there also exists an alternative synthesis route for CDP-diacylglycerol that takes place in the endoplasmic reticulum. This second route may supplement this pathway. All membrane-localized enzymes are coloured dark green in the image. First, dihydroxyacetone phosphate (or glycerone phosphate) from glycolysis is used by the cytosolic enzyme glycerol-3-phosphate dehydrogenase [NAD(+)] to synthesize sn-glycerol 3-phosphate. Second, the mitochondrial outer membrane enzyme glycerol-3-phosphate acyltransferase esterifies an acyl-group to the sn-1 position of sn-glycerol 3-phosphate to form 1-acyl-sn-glycerol 3-phosphate (lysophosphatidic acid or LPA). Third, the enzyme 1-acyl-sn-glycerol-3-phosphate acyltransferase converts LPA into phosphatidic acid (PA or 1,2-diacyl-sn-glycerol 3-phosphate) by esterifying an acyl-group to the sn-2 position of the glycerol backbone. PA is then transferred to the inner mitochondrial membrane to continue cardiolipin synthesis. Fourth, magnesium-dependent phosphatidate cytidylyltransferase catalyzes the conversion of PA into CDP-diacylglycerol. Fifth, CDP-diacylglycerol--glycerol-3-phosphate 3-phosphatidyltransferase synthesizes phosphatidylglycerophosphate (PGP). Sixth, phosphatidylglycerophosphatase and protein-tyrosine phosphatase dephosphorylates PGP to form phosphatidylglycerol (PG). Last, cardiolipin synthase catalyzes the synthesis of cardiolipin by transferring a phosphatidyl group from a second CDP-diacylglycerol to PG. It requires a divalent metal cation cofactor.

## Proteins
Glycerol-3-phosphate dehydrogenase [NAD(+)], cytoplasmic (GPD1, P21695); 1-Acyl-sn-glycerol-3-phosphate acyltransferase epsilon (AGPAT5, Q9NUQ2); Phosphatidate cytidylyltransferase 2 (CDS2, O95674); CDP-diacylglycerol--glycerol-3-phosphate 3-phosphatidyltransferase, mitochondrial (PGS1, Q32NB8); Phosphatidylglycerophosphatase and protein-tyrosine phosphatase 1 (PTPMT1, Q8WUK0); Cardiolipin synthase (CRLS1, Q9UJA2); Glycerol-3-phosphate acyltransferase

## Genes in the diagram
GPAM

## Metabolites
CDP-DG(14:0/22:0); Coenzyme A; Cytidine monophosphate; Cytidine triphosphate; Dihydroxyacetone phosphate; Glycerol 3-phosphate; Hydrogen Ion; Lauroyl-CoA; LysoPA(8:0/0:0); NAD; NADH; Octanoyl-CoA; PA(8:0/12:0); PG(16:0/16:0); Phosphate; Pyrophosphate; Water

## Reactions among these elements
1. Dihydroxyacetone phosphate + NADH => Glycerol 3-phosphate + NAD; enzyme: Glycerol-3-phosphate dehydrogenase [NAD(+)], cytoplasmic (GPD1)
2. Octanoyl-CoA + Glycerol 3-phosphate => Coenzyme A + LysoPA(8:0/0:0); enzyme: Glycerol-3-phosphate acyltransferase (GPAM)
3. LysoPA(8:0/0:0) + Lauroyl-CoA => Coenzyme A + PA(8:0/12:0); enzyme: 1-Acyl-sn-glycerol-3-phosphate acyltransferase epsilon

## References
PMID 16678169, PMID 21173190, PMID 22409430, PMID 18238778, PMID 24549054, PMID 7772607, PMID 14702039, PMID 17974005